M_xanthus_model_V3_hdca (BondonMickael/M_xanthus-E_coli-Predation): Fatty Acid Degradation
Organism: an organism or community that the file does not name
15 reactions and 34 genes.
The model file names no subsystems; reactions are grouped by the subsystem or pathway that their identifiers have in BiGG, VMH, KEGG or MetaCyc, so a group may be only a fragment of its pathway.

- FAD + H+ + Octanoyl-CoA <=> FADH2 + (2E)-Octenoyl-CoA in the cytosol. Octanoyl-CoA:oxygen 2-oxidoreductase (EC 1.3.3.6, 1.3.99.3, 1.3.99.-, 1.3.99.13), encoded by (MXAN_3795 and MXAN_5921 and MXAN_3797) or (MXAN_6432 and MXAN_4304 and MXAN_3760 and MXAN_3797 and MXAN_5616 and MXAN_5895 and MXAN_6989 and MXAN_3048 and MXAN_0422 and MXAN_2969 and MXAN_3795 and MXAN_3978 and MXAN_7311 and MXAN_4671 and MXAN_5921 and MXAN_0797). Rhea 30946; KEGG R03777; MetaNetX MNXR95304.
- NAD + Octanoyl-CoA <=> H+ + NADH + (2E)-Octenoyl-CoA in the cytosol. acyl-CoA dehydrogenase (octanoyl-CoA), encoded by MXAN_3795 and MXAN_5921 and MXAN_3797. MetaNetX MNXR95310.
- (S)-3-Hydroxybutyryl-CoA + NAD <=> Acetoacetyl-CoA + H+ + NADH in the cytosol. (S)-3-Hydroxybutanoyl-CoA:NAD+ oxidoreductase (EC 1.1.1.35, 1.1.1.211), encoded by (MXAN_2712 and MXAN_5371 and MXAN_2034 and MXAN_6608 and MXAN_5549 and MXAN_6987 and MXAN_7157) or (MXAN_5371 and MXAN_5136 and MXAN_3800 and MXAN_6987) or MXAN_5136. Rhea 30802; KEGG R01975; MetaNetX MNXR100541.
- 2 Acetyl-CoA <=> Acetoacetyl-CoA + CoA in the cytosol. Acetyl-CoA:acetyl-CoA C-acetyltransferase (EC 2.3.1.9), encoded by MXAN_6988 or (MXAN_3791 and MXAN_5372 and MXAN_2963 and MXAN_5883) or (MXAN_3791 and MXAN_5883) or (MXAN_4028 and MXAN_7243 and MXAN_5479). Rhea 21039; KEGG R00238; MetaNetX MNXR95194.
- Lauroyl-CoA + FAD + H+ <=> FADH2 + (2E)-Dodecenoyl-CoA in the cytosol. Lauroyl-CoA:(acceptor) 2,3-oxidoreductase (EC 1.3.3.6, 1.3.99.3, 1.3.99.-, 1.3.99.13), encoded by (MXAN_3795 and MXAN_5921 and MXAN_3797) or (MXAN_6432 and MXAN_4304 and MXAN_3760 and MXAN_3797 and MXAN_5616 and MXAN_5895 and MXAN_6989 and MXAN_3048 and MXAN_0422 and MXAN_2969 and MXAN_3795 and MXAN_3978 and MXAN_7311 and MXAN_4671 and MXAN_5921 and MXAN_0797). Rhea 31042; KEGG R03857; MetaNetX MNXR95299.
- NAD + Myristoyl-CoA <=> H+ + NADH + (2E)-Tetradecenoyl-CoA in the cytosol. acyl-CoA dehydrogenase (tetradecanoyl-CoA), encoded by MXAN_3795 and MXAN_5921 and MXAN_3797. MetaNetX MNXR95315.
- FAD + H+ + Myristoyl-CoA <=> FADH2 + (2E)-Tetradecenoyl-CoA in the cytosol. Tetradecanoyl-CoA:(acceptor) 2,3-oxidoreductase (EC 1.3.3.6, 1.3.99.3, 1.3.99.-, 1.3.99.13), encoded by MXAN_6432 and MXAN_4304 and MXAN_3760 and MXAN_3797 and MXAN_5616 and MXAN_5895 and MXAN_6989 and MXAN_3048 and MXAN_0422 and MXAN_2969 and MXAN_3795 and MXAN_3978 and MXAN_7311 and MXAN_4671 and MXAN_5921 and MXAN_0797. Rhea 28361; KEGG R03990; MetaNetX MNXR95300.
- Decanoyl-CoA + FAD + H+ <=> (2E)-Decenoyl-CoA + FADH2 in the cytosol. Decanoyl-CoA:(acceptor) 2,3-oxidoreductase (EC 1.3.3.6, 1.3.99.3, 1.3.99.-, 1.3.99.13), encoded by (MXAN_3795 and MXAN_5921 and MXAN_3797) or (MXAN_6432 and MXAN_4304 and MXAN_3760 and MXAN_3797 and MXAN_5616 and MXAN_5895 and MXAN_6989 and MXAN_3048 and MXAN_0422 and MXAN_2969 and MXAN_3795 and MXAN_3978 and MXAN_7311 and MXAN_4671 and MXAN_5921 and MXAN_0797). Rhea 28357; KEGG R04754; MetaNetX MNXR109095.
- FAD + Glutaryl-CoA + H+ => Crotonyl-CoA + CO2 + FADH2 in the cytosol. Glutaryl-CoA:(acceptor) 2,3-oxidoreductase (decarboxylating) (EC 1.3.99.7), encoded by MXAN_6432 and MXAN_4304 and MXAN_3760 and MXAN_3797 and MXAN_5616 and MXAN_5895 and MXAN_6989 and MXAN_3048 and MXAN_0422 and MXAN_2969 and MXAN_3795 and MXAN_3978 and MXAN_7311 and MXAN_4671 and MXAN_5921 and MXAN_0797. Rhea 30850, 13392; KEGG R02487; MetaNetX MNXR100293.
- Butyryl-CoA + FAD + H+ <=> Crotonyl-CoA + FADH2 in the cytosol. Butanoyl-CoA:oxygen 2-oxidoreductase (EC 1.3.3.6, 1.3.99.-, 1.3.99.2, 1.3.99.3, 1.3.8.1), encoded by (MXAN_3795 and MXAN_5921 and MXAN_3797) or (MXAN_6432 and MXAN_4304 and MXAN_3760 and MXAN_3797 and MXAN_5616 and MXAN_5895 and MXAN_6989 and MXAN_3048 and MXAN_0422 and MXAN_2969 and MXAN_3795 and MXAN_3978 and MXAN_7311 and MXAN_4671 and MXAN_5921 and MXAN_0797). Rhea 24007, 24006; KEGG R01175; MetaNetX MNXR95302.
- (S)-3-Hydroxybutyryl-CoA <=> Crotonyl-CoA + H2O in the cytosol. (S)-3-Hydroxybutanoyl-CoA hydro-lyase (EC 4.2.1.17, 4.2.1.55, 4.2.1.-), encoded by MXAN_2712 and MXAN_5371 and MXAN_2034 and MXAN_6608 and MXAN_5549 and MXAN_6987 and MXAN_7157. Rhea 26561; KEGG R03026; MetaNetX MNXR97883.
- H2O + Myristoyl-CoA => CoA + H+ + Myristic acid in the cytosol. myristoyl-CoA hydrolase [c] (EC 3.1.2.2), encoded by MXAN_3828. MetaNetX MNXR122906.
- (S)-3-Hydroxybutyryl-CoA <=> (R)-3-Hydroxybutanoyl-CoA in the cytosol. (S)-3-Hydroxybutanoyl-CoA 3-epimerase (EC 5.1.2.3), encoded by MXAN_5371 and MXAN_6987. KEGG R03276; MetaNetX MNXR108069.
- FAD + H+ + Palmitoyl-CoA <=> FADH2 + (2E)-Hexadecenoyl-CoA in the cytosol. Palmitoyl-CoA:oxygen 2-oxidoreductase (EC 1.3.3.6, 1.3.8.9, 1.3.99.13, 1.3.99.-, 1.3.99.3), encoded by (MXAN_3795 and MXAN_5921 and MXAN_3797) or (MXAN_6432 and MXAN_4304 and MXAN_3760 and MXAN_3797 and MXAN_5616 and MXAN_5895 and MXAN_6989 and MXAN_3048 and MXAN_0422 and MXAN_2969 and MXAN_3795 and MXAN_3978 and MXAN_7311 and MXAN_4671 and MXAN_5921 and MXAN_0797). Rhea 30750; KEGG R01279; MetaNetX MNXR95301.
- FAD + H+ + Hexanoyl-CoA <=> FADH2 + (2E)-Hexenoyl-CoA in the cytosol. Hexanoyl-CoA:(acceptor) 2,3-oxidoreductase (EC 1.3.3.6, 1.3.99.13, 1.3.99.-, 1.3.99.3, 1.3.8.1), encoded by (MXAN_3795 and MXAN_5921 and MXAN_3797) or (MXAN_6432 and MXAN_4304 and MXAN_3760 and MXAN_3797 and MXAN_5616 and MXAN_5895 and MXAN_6989 and MXAN_3048 and MXAN_0422 and MXAN_2969 and MXAN_3795 and MXAN_3978 and MXAN_7311 and MXAN_4671 and MXAN_5921 and MXAN_0797). Rhea 31210; KEGG R04751; MetaNetX MNXR109093.